SRR22360824_bin.10 (ParkinsonLab/Chicken_microbiome): N-acetyl-D-galactosamine degradation
Organism: an organism or community that the file does not name
3 reactions and 3 genes.

reaction | equation | compartment | EC | gene rule | PMID
N-Acetyl-D-glucosamine-6-phosphate amidohydrolase | H2O + N-Acetyl-D-glucosamine 6-phosphate -> Acetate + D-Glucosamine phosphate | cytosol | 3.5.1.25, 3.5.1.80 | k141_206721_3331_2261 | -
N-Acetyl-D-galactosamine 6-phosphate amidohydrolase | H2O + N-Acetyl-D-galactosamine 6-phosphate <-> Acetate + D-Galactosamine 6-phosphate | cytosol | 3.5.1.25, 3.5.1.80 | k141_206721_3331_2261 | -
ATP:D-tagatose-6-phosphate 1-phosphotransferase | ATP + D-Tagatose 6-phosphate -> H+ + ADP + D-Tagatose 1,6-biphosphate | cytosol | 2.7.1.11 | k141_78029_1281_2171 or k141_91429_1574_633 | -